One subsystem of 1358410.3 (emmamglass/PATHGENN), a genome-scale metabolic model of Campylobacter coli 15-537360: 17 reactions and 17 genes.
The model file names no subsystems; reactions are grouped by the subsystem or pathway that their identifiers have in BiGG, VMH, KEGG or MetaCyc, so a group may be only a fragment of its pathway.
Identifiers like ccc:G157_05315 are KEGG genes, often of other species, which seem to stand in for this genome's matching genes.

1. Gtp 8,9-Hydrolase, EC 3.5.4.16
   H2O + GTP → Formamidopyrimidine nucleoside triphosphate + H+  (cytosol)
   Genes: ccc:G157_05315 or wsu:WS2117 or ccq:N149_1513

2. Formamidopyrimidine Nucleoside Triphosphate Amidohydrolase, EC 3.5.4.16
   H2O + Formamidopyrimidine nucleoside triphosphate ⇌ 2,5-Diaminopyrimidine nucleoside triphosphate + Formate + H+  (cytosol)
   Genes: ccc:G157_05315 or wsu:WS2117 or ccq:N149_1513

3. 2,5-Diaminopyrimidine Nucleoside Triphosphate Mutase, EC 3.5.4.16
   2,5-Diaminopyrimidine nucleoside triphosphate ⇌ 2,5-Diamino-6-(5'-triphosphoryl-3',4'-trihydroxy-2'-oxopentyl)- amino-4-oxopyrimidine  (cytosol)
   Genes: ccc:G157_05315 or wsu:WS2117 or ccq:N149_1513

4. 2-Amino-4-Hydroxy-6-(Erythro-1,2,3-Trihydroxypropyl) Dihydropteridine Triphosphate Hydrolase, EC 3.5.4.16
   2,5-Diamino-6-(5'-triphosphoryl-3',4'-trihydroxy-2'-oxopentyl)- amino-4-oxopyrimidine → 7,8-Dihydroneopterin 3'-triphosphate + H2O  (cytosol)
   Genes: ccc:G157_05315 or wsu:WS2117 or ccq:N149_1513

5. 2-Amino-4-Hydroxy-6-(Erythro-1,2,3-Trihydroxypropyl) Dihydropteridine Triphosphate Lyase, EC 4.2.3.12
   7,8-Dihydroneopterin 3'-triphosphate ⇌ Triphosphate + 6-Pyruvoyltetrahydropterin  (cytosol)
   Genes: ccc:G157_07760

6. 7,8-Dihydroneopterin 3'-Triphosphate Acetaldehyde-Lyase (6-Carboxy-5,6,7,8-Tetrahydropterin And Triphosphate-Forming), EC 4.1.2.50
   H2O + 7,8-Dihydroneopterin 3'-triphosphate ⇌ 2-amino-4-oxo-3,4,5,6,7,8-hexahydropteridine-6-carboxylate + Acetaldehyde + H+ + Triphosphate  (cytosol)
   Genes: ccc:G157_07760

7. Dihydroneopterin triphosphate pyrophosphatase, EC 3.6.1.-, 3.6.1.67
   H2O + 7,8-Dihydroneopterin 3'-triphosphate → Dihydroneopterin phosphate + PPi + H+  (cytosol)
   Genes: meu:ACJ67_00655

8. 2-Amino-4-Hydroxy-6-(Erythro-1,2,3-Trihydroxypropyl) Dihydropteridine Triphosphate Phosphohydrolase (Alkaline Optimum), EC 3.1.3.1
   3 H2O + 7,8-Dihydroneopterin 3'-triphosphate → 3 Phosphate + 2 H+ + Dihydroneopterin  (cytosol)
   Genes: llm:llmg_1854

9. Dihydroneopterin Aldolase, EC 4.1.2.25
   Dihydroneopterin ⇌ Glycolaldehyde + 6-hydroxymethyl dihydropterin  (cytosol)
   Genes: ccc:G157_06855

10. 2-amino-4-hydroxy-6-hydroxymethyldihydropteridine diphosphokinase, EC 2.7.6.3
   6-hydroxymethyl dihydropterin + ATP ⇌ 2-Amino-4-hydroxy-6-hydroxymethyl-7-8-dihydropteridinediphosphate + AMP + 2 H+  (cytosol)
   Genes: mfv:Mfer_0488 or ccc:G157_00315 or metb:AW729_04670

11. (2-amino-4-hydroxy-7,8-dihydropteridin-6-yl)methyl-diphosphate:4-aminobenzoate 2-amino-4-hydroxydihydropteridine-6-methenyltransferase, EC 2.5.1.15
   ABEE + 2-Amino-4-hydroxy-6-hydroxymethyl-7-8-dihydropteridinediphosphate → Dihydropteroate + PPi  (cytosol)
   Genes: ccq:N149_1227

12. 2-Amino-4-hydroxy-6-hydroxymethyl-7,8-dihydropteridine:4-, EC 2.5.1.15
   ABEE + 6-hydroxymethyl dihydropterin ⇌ H2O + Dihydropteroate  (cytosol)
   Genes: ccq:N149_1227

13. 7,8-dihydrofolate synthetase, EC 6.3.2.12, 6.3.2.17
   ATP + L-Glutamate + Dihydropteroate → Dihydrofolate + ADP + Phosphate + H+  (cytosol)
   Genes: ccq:N149_1029

14. Molybdenum Cofactor Biosynthesis Protein 1, EC 4.1.99.18
   H2O + GTP → 8-amino-2,12,12-trihydroxy-4,4a,5a,6,9,10,11,11a,12,12a-decahydro-[1,3,2]dioxaphosphinino[4',5':5,6]pyrano[3,2-g]pteridine 2-oxide + PPi + H+  (cytosol)
   Genes: ccc:G157_07770 or kst:KSMBR1_2530

15. Aminodeoxychorismate Synthase, EC 2.6.1.85
   L-Glutamine + Chorismate ⇌ ADC + L-Glutamate  (cytosol)
   Genes: ccq:N149_0857 or ccc:G157_04365

16. Aminodeoxychorismate Lyase, EC 4.1.3.38
   ADC → Pyruvate + H+ + ABEE  (cytosol)
   Genes: ccq:N149_0857

17. 7-carboxy-7-carbaguanine:ammonia ligase (ADP-forming), EC 6.3.4.20
   2-amino-4-oxo-4,7-dihydro-3H-pyrrolo[2,3-d]pyrimidine-5-carboxylate + ATP + NH3 → 7-Cyano-7-deazaguanine + H2O + ADP + Phosphate + H+  (cytosol)
   Genes: ccq:N149_0017

Subsystem: Folate biosynthesis